One subsystem of EMBL GEMs Clostridium sartagoforme AAU1, a genome-scale metabolic model of Clostridium sartagoforme AAU1: 3 reactions and 2 genes.
The model file names no subsystems; reactions are grouped by the subsystem or pathway that their identifiers have in BiGG, VMH, KEGG or MetaCyc, so a group may be only a fragment of its pathway.

1. Allantoin transport in via proton symport
   Allantoin [extracellular space] + H+ [extracellular space] <-> Allantoin [cytosol] + H+ [cytosol]

2. Deoxyadenosine kinase, EC 2.7.1.76
   ATP + Deoxyadenosine -> ADP + DAMP + H+  (cytosol)
   Genes: WP_016207051.1

3. Nucleoside diphosphate kinase  ATPIDP, EC 2.7.4.6
   ATP + IDP -> ADP + ITP  (cytosol)
   Genes: WP_016207126.1

Subsystem: Purine metabolism